AGORA2 Salmonella enterica subsp enterica serovar Heidelberg str CFSAN00322, a genome-scale metabolic model of Salmonella enterica subsp enterica serovar Heidelberg str CFSAN00322: subsystems with one or two reactions

Carbon fixation pathways in prokaryotes
1. 3-Hydroxypropionyl-CoA hydro-lyase (3HPCOAHL)
   3-hydroxypropanoyl-CoA(4-) <-> H2O + acryloyl-CoA(4-)  (cytosol)
   Genes: CFSAN00322_RS25170 or CFSAN00322_RS24435

Methane metabolism
1. D-arabino-3-Hexulose 6-phosphate formaldehyde-lyase (AB6P3HXLL), EC 4.1.2.43
   formaldehyde + D-ribulose 5-phosphate(2-) <-> D-arabino-6-Phospho-hex-3-ulose  (cytosol)
   Genes: CFSAN00322_RS27040
2. 6-phospho-3-hexuloisomerase (6P3HXI), EC 5.3.1.27
   D-arabino-6-Phospho-hex-3-ulose <-> D-Fructose 6-phosphate  (cytosol)
   Genes: CFSAN00322_RS45410 or CFSAN00322_RS27035

Phosphonate and phosphinate metabolism
1. 2 aminoethylphosphonate pyruvate transaminase (AEPPT), EC 2.6.1.37
   (2-Aminoethyl)phosphonate + Pyruvate -> L-alanine + Phosphonoacetaldehyde  (cytosol)
   Genes: CFSAN00322_RS43810

Aminobenzoate degradation
1. Acylamide aminohydrolase (BZAMAH), EC 3.5.1.4
   Benzamide + H2O -> benzoate + Ammonium  (cytosol)
   Genes: CFSAN00322_RS32645 or CFSAN00322_RS44680

Transport, extracellular
1. Benzamide diffusion extracellular to periplasm (BZAMtex)
   Benzamide [extracellular space] <-> Benzamide [periplasm]

Biosynthesis of siderophore group nonribosomal peptides
1. isochorismatase (ICHORT), EC 3.3.2.1
   H2O + Isochorismate -> 2,3-Dihydro-2,3-dihydroxybenzoate + Pyruvate  (cytosol)
   Genes: CFSAN00322_RS32475
2. 2,3-dihydro-2,3-dihydroxybenzoate dehydrogenase (DHBD), EC 1.3.1.28
   2,3-Dihydro-2,3-dihydroxybenzoate + NAD+ <-> 2,3-Dihydroxybenzoate + H+ + NADH  (cytosol)
   Genes: CFSAN00322_RS32480

Nucleotide sugar metabolism
1. Glucose-1-Phosphate Thymidylyltransferase (G1PTT), EC 2.7.7.24
   dTTP + D-Glucose 1-phosphate + H+ -> dTDP-glucose(2-) + Diphosphate  (cytosol)
   Genes: CFSAN00322_RS41315 or CFSAN00322_RS24710
2. DTDPglucose 4, 6-Dehydratase (TDPGDH), EC 4.2.1.46
   dTDP-glucose(2-) -> dTDP-4-dehydro-6-deoxy-alpha-D-glucose(2-) + H2O  (cytosol)
   Genes: CFSAN00322_RS24715 or CFSAN00322_RS41305

tRNA Charging
1. glutamyl-tRNA reductase (GLUTRR), EC 1.2.1.70
   L-Glutamyl-tRNA(Glu) + H+ + NADPH -> L-Glutamate 1-semialdehyde + NADP+ + tRNA (Glu)  (cytosol)
   Genes: CFSAN00322_RS27320
2. Glutamyl-tRNA synthetase (GLUTRS), EC 6.1.1.17
   ATP + L-glutamate + tRNA (Glu) -> AMP + L-Glutamyl-tRNA(Glu) + Diphosphate  (cytosol)
   Genes: CFSAN00322_RS34405

Miscellaneous
1. Carboxylic Acid Dissociation (H2CO3D), EC 4.2.1.1
   CO2 + H2O <-> H+ + Bicarbonate  (cytosol)
   Genes: CFSAN00322_RS37990

Squalene and cholesterol synthesis
1. Isopentenyl-Diphosphate D-Isomerase (IPDDI), EC 5.3.3.2
   Isopentenyl diphosphate <-> Dimethylallyl diphosphate  (cytosol)
   Genes: CFSAN00322_RS45495

Aminophosphonate metabolism
1. phosphonoacetaldehyde hydrolase (PACTH), EC 3.11.1.1
   H2O + Phosphonoacetaldehyde -> Acetaldehyde + phosphate  (cytosol)
   Genes: CFSAN00322_RS43805

Oxidative phosphorylation
1. Inorganic Diphosphatase (PPA), EC 3.6.1.1
   H2O + Diphosphate -> H+ + 2 phosphate  (cytosol)
   Genes: CFSAN00322_RS39445

Lipoate metabolism
1. RE1944 (RE1944C), EC 2.3.1.65
   ATP + Lipoate <-> lipoyl-AMP(1-) + Diphosphate  (cytosol)
   Genes: CFSAN00322_RS29685 or CFSAN00322_RS29690

Selenoamino acid metabolism
1. Selenophosphate Synthase (SELNPS), EC 2.7.9.3
   ATP + H2O + Selenide -> AMP + phosphate + Selenophosphate  (cytosol)
   Genes: CFSAN00322_RS35175

Naphthalene degradation
1. Acetyl-CoA:acetoacetyl-CoA transferase, alpha subunit (EC 2.8.3.8) (SNCOAT), EC 2.8.3.-
   Naphthyl-2-methyl-succinic acid + Succinyl-CoA <-> Naphthyl-2-methyl-succinyl-CoA + Succinate  (cytosol)
   Genes: CFSAN00322_RS35465 and CFSAN00322_RS35465